iBWG_1329 (pascalaldo/bigg_models_data): Pyruvate metabolism
Organism: an organism or community that the file does not name
12 reactions and 38 genes.
The model file names no subsystems; reactions are grouped by the subsystem or pathway that their identifiers have in BiGG, VMH, KEGG or MetaCyc, so a group may be only a fragment of its pathway.

1. acetate kinase, EC 2.7.2.1, 2.7.2.15
   Acetate + ATP <-> Acetyl phosphate + ADP  (cytosol)
   Genes: BWG_2823 or BWG_2070 or BWG_1663

2. phosphotransacetylase, EC 2.3.1.8
   Acetyl-CoA + Phosphate <-> Acetyl phosphate + Coenzyme A  (cytosol)
   Genes: BWG_2071 or BWG_2220

3. acetyl-CoA synthetase, EC 6.2.1.1
   Acetate + ATP + Coenzyme A -> Acetyl-CoA + AMP + Diphosphate  (cytosol)
   Genes: BWG_3783

4. acetaldehyde dehydrogenase (acetylating), EC 1.2.1.10
   Acetaldehyde + Coenzyme A + Nicotinamide adenine dinucleotide <-> Acetyl-CoA + H+ + Nicotinamide adenine dinucleotide - reduced  (cytosol)
   Genes: BWG_0240 or BWG_1066

5. pyruvate synthase
   Coenzyme A + 2 flavodoxin semi oxidized + Pyruvate <-> Acetyl-CoA + CO2 + 2 Flavodoxin reduced + H+  (cytosol)
   Genes: (BWG_0545 and BWG_1206) or (BWG_2620 and BWG_1206)

6. alcohol dehydrogenase (ethanol), EC 1.1.1.1, 1.1.1.71
   Ethanol + Nicotinamide adenine dinucleotide <-> Acetaldehyde + H+ + Nicotinamide adenine dinucleotide - reduced  (cytosol)
   Genes: BWG_1299 or BWG_1066 or BWG_0245

7. D-lactate dehydrogenase, EC 1.1.1.28
   D-Lactate + Nicotinamide adenine dinucleotide <-> H+ + Nicotinamide adenine dinucleotide - reduced + Pyruvate  (cytosol)
   Genes: BWG_1917 or BWG_1209

8. pyruvate formate lyase, EC 2.3.1.54
   Coenzyme A + Pyruvate -> Acetyl-CoA + Formate  (cytosol)
   Genes: (BWG_0754 and BWG_2822) or (BWG_3619 and BWG_3620) or ((BWG_0754 and BWG_2822) and BWG_2343)

9. Formate-hydrogen lyase
   Formate + H+ -> CO2 + H2  (cytosol)
   Genes: (BWG_3793 and (BWG_2245 and BWG_2246 and BWG_2247 and BWG_2248 and BWG_2249 and BWG_2250 and BWG_2251 and BWG_2252 and BWG_2253 and BWG_2254)) or (BWG_3793 and (BWG_2455 and BWG_2456 and BWG_2251 and BWG_2458 and BWG_2459 and BWG_2460)) Closed in the default model.

10. Pyruvate flavodoxin oxidoreductase, EC 1.2.7.-, 1.2.7.1
   Coenzyme A + flavodoxin-oxidized + H+ + Pyruvate -> Acetyl-CoA + CO2 + flavodoxin-reduced  (cytosol)
   Genes: (BWG_0545 and BWG_1206) or (BWG_2620 and BWG_1206)

11. (S)-Malate:(acceptor) oxidoreductase, EC 1.1.5.4
   Flavin adenine dinucleotide oxidized + L-Malate -> Flavin adenine dinucleotide reduced + Oxaloacetate  (cytosol)
   Genes: BWG_1984

12. oxaloacetate decarboxylase, EC 1.1.1.38, 1.1.1.40, 4.1.1.3
   H+ + Oxaloacetate -> CO2 + Pyruvate  (cytosol)
   Genes: BWG_1664

Genes: BWG_0240, BWG_1066, BWG_2823, BWG_2070, BWG_1663, BWG_3783, BWG_1299, BWG_0245, BWG_3793, BWG_2245, BWG_2246, BWG_2247, BWG_2248, BWG_2249, BWG_2250, BWG_2251, BWG_2252, BWG_2253, BWG_2254, BWG_2455, BWG_2456, BWG_2458, BWG_2459, BWG_2460, BWG_1917, BWG_1209, BWG_1664, BWG_0754, BWG_2822, BWG_3619, BWG_3620, BWG_2343, BWG_0545, BWG_1206, BWG_2620, BWG_2071, BWG_2220, BWG_1984